2702.331 (emmamglass/Gardnerella_Pangenome): Phenylalanine metabolism
Organism: Gardnerella vaginalis
6 reactions and 10 genes.
The model file names no subsystems; reactions are grouped by the subsystem or pathway that their identifiers have in BiGG, VMH, KEGG or MetaCyc, so a group may be only a fragment of its pathway.
Identifiers like gvh:HMPREF9231_0240 are KEGG genes, often of other species, which seem to stand in for this genome's matching genes.

1. Acetaldehyde Dehydrogenase (Acetylating) (rxn32711_c), EC 1.2.1.10
   Acetaldehyde + NAD + CoA <-> NADH + Acetyl-CoA + H+  (cytosol)
   Genes: gvh:HMPREF9231_0240

2. Phenylpyruvate keto-enol-isomerase (rxn01004_c), EC 5.3.2.1
   Phenylpyruvate <-> enol-Phenylpyruvate  (cytosol)
   Genes: nop:Nos7524_1812

3. N-Benzoylglycine amidohydrolase (rxn01037_c), EC 3.5.1.32
   Hippurate + H2O <-> Benzoate + Glycine  (cytosol)
   Genes: spe:Spro_3206

4. 2-phenylacetamide amidohydrolase (rxn32389_c), EC 3.5.1.4
   2-Phenylacetamide + H2O + H+ <-> NH3 + PACT  (cytosol)
   Genes: vei:Veis_0353 or lagg:B0E33_10030

5. Phenylacetate-Coa Ligase (rxn30045_c), EC 6.2.1.30
   PACT + ATP + CoA -> AMP + Phenylacetyl-CoA + PPi + 2 H+  (cytosol)
   Genes: dov:DSCO28_35770 or dalk:DSCA_28400 or dwd:DSCW_47150

6. Phenylalanine Transaminase (rxn38254_c), EC 2.6.1.1, 2.6.1.5, 2.6.1.57
   L-Glutamate + Phenylpyruvate <-> 2-Oxoglutarate + L-Phenylalanine  (cytosol)
   Genes: gvh:HMPREF9231_0222 or gvh:HMPREF9231_1230

Genes: gvh:HMPREF9231_0240, dov:DSCO28_35770, dalk:DSCA_28400, dwd:DSCW_47150, nop:Nos7524_1812, spe:Spro_3206, vei:Veis_0353, lagg:B0E33_10030, gvh:HMPREF9231_0222, gvh:HMPREF9231_1230